vancomycin resistance II in an organism or community that the file does not name
Subsystem of Bl_obeum_A2162 (cumbof/muODE), a genome-scale metabolic model of an organism or community that the file does not name. It holds 5 reactions and 2 genes.

- L-Glutamine <=> D-Glutamine in the cytosol. glutamine racemase (EC 5.1.1.10, 5.1.1.1), encoded by NZ_DS483518_1_344 or NZ_DS483518_1_347.
- L-Serine <=> D-Serine in the cytosol. serine racemase (EC 5.1.1.10, 5.1.1.1), encoded by NZ_DS483518_1_344 or NZ_DS483518_1_347.
- Ornithine <=> D-Ornithine in the cytosol. ornithine racemase (EC 5.1.1.10, 5.1.1.1), encoded by NZ_DS483518_1_344 or NZ_DS483518_1_347.
- L-Cysteine <=> D-Cysteine in the cytosol. 2-Amino-3-mercaptopropionic acid racemase (EC 5.1.1.10, 5.1.1.1), encoded by NZ_DS483518_1_344 or NZ_DS483518_1_347.
- L-Amino acid <=> D-Amino acid in the cytosol. amino-acid racemase (EC 5.1.1.10, 5.1.1.1), encoded by NZ_DS483518_1_344 or NZ_DS483518_1_347.